EMBL GEMs Ruminococcus torques ATCC 27756: Glycolysis / Gluconeogenesis
Organism: Ruminococcus torques ATCC 27756
20 reactions and 33 genes.
The model file names no subsystems; reactions are grouped by the subsystem or pathway that their identifiers have in BiGG, VMH, KEGG or MetaCyc, so a group may be only a fragment of its pathway.

- Ethanol + NADP+ ⇌ Acetaldehyde + H+ + NADPH in the cytosol. Alcohol dehydrogenase (ethanol, NADP) (EC 1.1.1.1, 1.1.1.184, 1.1.1.2), encoded by WP_004847312.1.
- D-Glycerate 2-phosphate ⇌ H2O + Phosphoenolpyruvate in the cytosol. Enolase (EC 4.2.1.11), encoded by WP_004846107.1.
- ADP + H+ + Phosphoenolpyruvate → ATP + Pyruvate in the cytosol. Pyruvate kinase (EC 2.7.1.40), encoded by WP_004846397.1.
- L-Lactate + NAD+ ⇌ H+ + NADH + Pyruvate in the cytosol. L-lactate dehydrogenase (EC 1.1.1.27), encoded by WP_004845717.1.
- D-Glycerate 2-phosphate ⇌ 3-Phospho-D-glycerate in the cytosol. Phosphoglycerate mutase (EC 5.4.2.12), encoded by WP_004844985.1 or WP_004846437.1 or WP_004846470.1 or WP_022003231.1.
- 3-Phospho-D-glycerate + ATP ⇌ 3-Phospho-D-glyceroyl phosphate + ADP in the cytosol. Phosphoglycerate kinase (EC 2.7.2.3), encoded by WP_009242573.1.
- Glyceraldehyde 3-phosphate + NAD+ + Phosphate ⇌ 3-Phospho-D-glyceroyl phosphate + H+ + NADH in the cytosol. Glyceraldehyde-3-phosphate dehydrogenase (EC 1.2.1.59), encoded by WP_004846406.1.
- D-Fructose 1,6-bisphosphate ⇌ Dihydroxyacetone phosphate + Glyceraldehyde 3-phosphate in the cytosol. Fructose-bisphosphate aldolase (EC 4.1.2.13), encoded by WP_004846493.1 or WP_004847590.1.
- Dihydroxyacetone phosphate ⇌ Glyceraldehyde 3-phosphate in the cytosol. Triose-phosphate isomerase (EC 5.3.1.1), encoded by WP_022003232.1.
- D-Fructose 1,6-bisphosphate + H2O → D-Fructose 6-phosphate + Phosphate in the cytosol. Fructose-bisphosphatase (EC 3.1.3.11), encoded by WP_004846481.1.
- ATP + D-Fructose 6-phosphate → ADP + D-Fructose 1,6-bisphosphate + H+ in the cytosol. Phosphofructokinase (EC 2.7.1.11), encoded by WP_004846821.1 or WP_004846958.1 or WP_004847387.1 or WP_004848203.1.
- D-Glucose 6-phosphate ⇌ D-Fructose 6-phosphate in the cytosol. Glucose-6-phosphate isomerase (EC 5.3.1.9), encoded by WP_044929464.1.
- D-Glucose 6-phosphate + H2O → D-Glucose + Phosphate in the cytosol. Glucose-6-phosphate phosphatase (EC 3.1.3.9), encoded by WP_004844909.1 or WP_004845561.1.
- ATP + D-Glucose → ADP + D-Glucose 6-phosphate + H+ in the cytosol. Hexokinase (D-glucose:ATP) (EC 2.7.1.2), encoded by WP_004846498.1 or WP_004846761.1 or WP_004847246.1.
- Glycogen → Branching glycogen in the cytosol. 1,4-alpha-glucan branching enzyme (glycogen -> bglycogen) (EC 2.4.1.18), encoded by WP_004846002.1.
- Branching glycogen + Phosphate → D-Glucose 1-phosphate in the cytosol. Glycogen phosphorylase (EC 2.4.1.1), encoded by WP_004846697.1 or WP_009243002.1.
- ATP + D-Glucose 1-phosphate + H+ → ADPglucose + Diphosphate in the cytosol. Glucose-1-phosphate adenylyltransferase (EC 2.7.7.27), encoded by WP_004845992.1 or WP_004846876.1 or WP_004846879.1.
- ADPglucose → ADP + Glycogen + H+ in the cytosol. Glycogen synthase (ADPGlc) (EC 2.4.1.21), encoded by WP_004844941.1 or WP_004847950.1.
- Glycogen + Phosphate → D-Glucose 1-phosphate in the cytosol. Glycogen phosphorylase, encoded by WP_004846002.1 or WP_004846697.1 or WP_009243002.1.
- Branching glycogen → Glycogen in the cytosol. Glycogen debranching enzyme (bglycogen -> glycogen) (EC 2.4.1.18), encoded by WP_004846440.1.